# Quorum sensing - Chlamydia abortus S26/3
KEGG pathway cab02024
Organism: Chlamydia abortus S26/3 (Prokaryotes > Bacteria > Chlamydiota > Chlamydia)
Derived from the reference map by orthology, which does not show that the pathway is active here.
Class: Cellular Processes > Cellular community - prokaryotes

[Genes]
  CAB485: putative amino acid permease [K20265]
  CAB474: putative Crp/Fnr-family transcriptional regulator [K10914]
  ribD (CAB864): riboflavin biosynthesis protein RibD [K11752; EC 3.5.4.26, 1.1.1.193]
  CAB527: membrane transport protein, solute-binding component [K15580]
  CAB575: putative peptide ABC transport system permease protein [K15581]
  CAB576: putative peptide ABC transport system permease protein [K15582]
  CAB578: putative peptide ATP-binding component of ABC transporter [K15583]
  CAB577: putative peptide ABC transporter [K10823]
  CAB140: putative transport protein [K02035]
  CAB572: putative ABC transporter peptide periplasmic binding lipoprotein [K02035]
  CAB573: putative ABC transporter peptide periplasmic-binding lipoprotein [K02035]
  CAB574: putative peptide ABC transporter substrate-binding component [K02035]
  CAB141: putative transport protein [K02033]
  CAB142: putative transport protein [K02034]
  dppD (CAB059): putative peptide ABC transport ATP-binding protein [K02031]
  CAB058: putative peptide ABC transport ATP-binding protein [K02032]
  CAB458: putative lipoprotein [K03217]
  CAB175: putative protein export protein [K12257]
  CAB667: conserved membrane protein [K03073]
  CAB306: putative membrane translocase [K03075]
  secY (CAB110): putative preprotein translocase SecY subunit [K03076]
  CAB850: conserved membrane protein [K03210]
  secA (CAB894): preprotein translocase SecA subunit [K03070; EC 7.4.2.8]
  CAB753: putative cell division protein [K03110]
  ffh (CAB628): signal recognition particle protein [K03106; EC 3.6.5.4]
